A KEGG organism pathway
Organism: Sinorhizobium meliloti BL225C (Prokaryotes > Bacteria > Alphaproteobacteria > Sinorhizobium)
Genes are placed on KEGG's reference pathway by orthology. The organism may not use every step.
Only part of this genome's gene assignments is listed here.

[Reaction sequence 1 (genes listed for only part of it)]
1. Malonyl-[acyl-carrier protein] => Malonyl-[acp] methyl ester. Reaction R09543.
2. Malonyl-[acp] methyl ester => 3-Ketoglutaryl-[acp] methyl ester. Malonyl-[acp] methyl ester + Malonyl-[acyl-carrier protein] <=> 3-Ketoglutaryl-[acp] methyl ester + CO2 + Acyl-carrier protein (R10115, EC 2.3.1.179). Catalysed by 3-oxoacyl-[acyl-carrier-protein] synthase II: SinmeB_1751.
3. 3-Ketoglutaryl-[acp] methyl ester => 3-Hydroxyglutaryl-[acp] methyl ester. 3-Ketoglutaryl-[acp] methyl ester + NADPH + H+ <=> 3-Hydroxyglutaryl-[acp] methyl ester + NADP+ (R10116, EC 1.1.1.100). Catalysed by 3-oxoacyl-[acyl-carrier protein] reductase: SinmeB_3709, SinmeB_5415.
4. 3-Hydroxyglutaryl-[acp] methyl ester => Enoylglutaryl-[acp] methyl ester. 3-Hydroxyglutaryl-[acp] methyl ester <=> Enoylglutaryl-[acp] methyl ester + H2O (R10117, EC 4.2.1.59). Catalysed by 3-hydroxyacyl-[acyl-carrier-protein] dehydratase: SinmeB_1753.
5. Enoylglutaryl-[acp] methyl ester => Glutaryl-[acp] methyl ester. Reaction R10118.
6. Glutaryl-[acp] methyl ester => 3-Ketopimeloyl-[acp] methyl ester. Glutaryl-[acp] methyl ester + Malonyl-[acyl-carrier protein] <=> 3-Ketopimeloyl-[acp] methyl ester + CO2 + Acyl-carrier protein (R10119, EC 2.3.1.179). Catalysed by 3-oxoacyl-[acyl-carrier-protein] synthase II: SinmeB_1751.
7. 3-Ketopimeloyl-[acp] methyl ester => 3-Hydroxypimeloyl-[acp] methyl ester. 3-Ketopimeloyl-[acp] methyl ester + NADPH + H+ <=> 3-Hydroxypimeloyl-[acp] methyl ester + NADP+ (R10120, EC 1.1.1.100). Catalysed by 3-oxoacyl-[acyl-carrier protein] reductase: SinmeB_3709, SinmeB_5415.
8. 3-Hydroxypimeloyl-[acp] methyl ester => Enoylpimeloyl-[acp] methyl ester. 3-Hydroxypimeloyl-[acp] methyl ester <=> Enoylpimeloyl-[acp] methyl ester + H2O (R10121, EC 4.2.1.59). Catalysed by 3-hydroxyacyl-[acyl-carrier-protein] dehydratase: SinmeB_1753.
9. Enoylpimeloyl-[acp] methyl ester => Pimeloyl-[acyl-carrier protein] methyl ester. Reaction R10122.
10. Pimeloyl-[acyl-carrier protein] methyl ester => Pimeloyl-[acyl-carrier protein]. Reaction R09725.

[Further reactions]
* Pimeloyl-[acyl-carrier protein] => 8-Amino-7-oxononanoate. Pimeloyl-[acyl-carrier protein] + L-Alanine <=> 8-Amino-7-oxononanoate + Acyl-carrier protein + CO2 (R10124, EC 2.3.1.47). Catalysed by 8-amino-7-oxononanoate synthase: SinmeB_0196.
* Pimeloyl-CoA => 8-Amino-7-oxononanoate. Pimeloyl-CoA + L-Alanine <=> 8-Amino-7-oxononanoate + CoA + CO2 (R03210, EC 2.3.1.47). Catalysed by 8-amino-7-oxononanoate synthase: SinmeB_0196.
* Biotin => Biotinyl-5'-AMP. ATP + Biotin <=> Diphosphate + Biotinyl-5'-AMP (R01074, EC 6.3.4.15). Catalysed by BirA family transcriptional regulator, biotin operon repressor / biotin---[acetyl-CoA-carboxylase] ligase: SinmeB_0907.
* Biotinyl-5'-AMP => Holo-[carboxylase]. Biotinyl-5'-AMP + Apo-[carboxylase] <=> AMP + Holo-[carboxylase] (R05145, EC 6.3.4.15). Catalysed by BirA family transcriptional regulator, biotin operon repressor / biotin---[acetyl-CoA-carboxylase] ligase: SinmeB_0907.

The pathway described above: Biotin metabolism - Sinorhizobium meliloti BL225C
KEGG pathway smq00780
Class: Metabolism > Metabolism of cofactors and vitamins
